Sulfur metabolism in Streptococcus agalactiae str Gottschalk 998A
Subsystem of AGORA2 Streptococcus agalactiae str Gottschalk 998A, a genome-scale metabolic model of Streptococcus agalactiae str Gottschalk 998A, version 2.01. It holds 5 reactions and 11 genes.

1. S-Alkyl-L-cysteine S-oxide alkyl-sulfenate-lyase
   S-Alkyl-L-cysteine S-oxide <=> 2-aminoacrylic acid + Alkyl sulfenate  (cytosol)
   Genes: SAG0215_RS119020 or WP_000568316.1

2. thiol-containing-reductant:hydroperoxide oxidoreductase
   2 Aryl thiol + Hydroperoxide <=> H2O + alcohol + Oxidized thiol-containing reductant (R-S-S-R)  (cytosol)
   Genes: ahpC [WP_000060538.1]

3. 2-mercaptoethanesulfonate,acetoacetate:NADP+ oxidoreductase
   Acetoacetate + Coenzyme M + NADP+ <=> CO2 + NADPH + 2-(2-Oxopropylthio)ethanesulfonate  (cytosol)
   Genes: WP_000272353.1

4. Thioredoxin reductase (EC 1.8.1.9)
   H+ + NADPH + Oxidized thioredoxin <=> NADP+ + Reduced thioredoxin  (cytosol)
   Genes: SAG0215_RS116445 or SAG0215_RS118655
   MetaNetX MNXR84310

5. Thiosulfate thiol sulfurtransferase
   2 Reduced glutathione + thiosulfate(2-) <=> Oxidized glutathione + Hydrogen sulfide + Sulfite  (cytosol)
   Genes: WP_000639603.1 or WP_000638895.1 or WP_000173347.1 or SAG0215_RS120230 or WP_000863501.1
   MetaNetX MNXR84885

Genes: SAG0215_RS119020, WP_000568316.1, ahpC, WP_000272353.1, SAG0215_RS116445, SAG0215_RS118655, WP_000639603.1, WP_000638895.1, WP_000173347.1, SAG0215_RS120230, WP_000863501.1